One subsystem of Lactobacillus reuteri strain MD IIE-43 (Tjmoutinho/Lactobacillus), a genome-scale metabolic model of Limosilactobacillus reuteri: 3 reactions and 6 genes.
The model file names no subsystems; reactions are grouped by the subsystem or pathway that their identifiers have in BiGG, VMH, KEGG or MetaCyc, so a group may be only a fragment of its pathway.

- NAD + (S)-3-Hydroxybutyryl-CoA <-> NADH + H+ + Acetoacetyl-CoA in the cytosol. (S)-3-Hydroxybutanoyl-CoA:NAD+ oxidoreductase (EC 1.1.1.211, 1.1.1.35), encoded by 1598_._283_._peg_._1945 or 1598_._283_._peg_._1945.
- 2 Acetyl-CoA <-> CoA + Acetoacetyl-CoA in the cytosol. Acetyl-CoA:acetyl-CoA C-acetyltransferase (EC 2.3.1.9), encoded by 1598_._283_._peg_._526 or 1598_._283_._peg_._526.
- NAD + 1-Alcohol <-> NADH + H+ + RCHO in the cytosol. primary_alcohol:NAD+ oxidoreductase (EC 1.1.1.1, 1.1.1.71), encoded by 1598_._283_._peg_._1245 or 1598_._283_._peg_._1326 or 1598_._283_._peg_._1869 or 1598_._283_._peg_._475.

Genes: 1598_._283_._peg_._1945, 1598_._283_._peg_._526, 1598_._283_._peg_._1245, 1598_._283_._peg_._1326, 1598_._283_._peg_._1869, 1598_._283_._peg_._475

Subsystem: Fatty Acid Degradation